One subsystem of 851.301 (emmamglass/PATHGENN), a genome-scale metabolic model of Fusobacterium nucleatum: 3 reactions and 2 genes.
The model file names no subsystems; reactions are grouped by the subsystem or pathway that their identifiers have in BiGG, VMH, KEGG or MetaCyc, so a group may be only a fragment of its pathway.
Identifiers like fhw:RN87_06590 are KEGG genes, often of other species, which seem to stand in for this genome's matching genes.

- 4-(Phosphonooxy)-threonine + H2O => 4-Hydroxy-L-threonine + Phosphate in the cytosol. O-Phospho-4-hydroxy-L-threonine phospho-lyase (adding water) (EC 4.2.3.1), encoded by fhw:RN87_06590.
- NAD + 4-(Phosphonooxy)-threonine <=> 2-Amino-3-oxo-4-phosphonooxybutyrate + NADH + H+ in the cytosol. NAD-dependent threonine 4-phosphate dehydrogenase (EC 1.1.1.262), encoded by rhk:Kim5_PC00514.
- H+ + 2-Amino-3-oxo-4-phosphonooxybutyrate => 3-Amino-2-oxopropyl phosphate + CO2 in the cytosol. rxn05116, encoded by rhk:Kim5_PC00514.

Subsystem: Vitamin B6 metabolism